Path2Models BMID000000140746: Glycerolipid metabolism
Organism: Citrobacter rodentium (strain ICC168)
13 reactions and 25 genes.
The model assigns no subsystems; reactions are grouped by the KEGG pathway of their KEGG reaction, so a group may be only a fragment of its pathway. Arrows are two-way because the pipeline did not curate directions.

- H(+) + 3-phospho-D-glycerate + ADP ⇌ D-glycerate + ATP in the intracellular. ATP:(R)-glycerate 3-phosphotransferase (EC 2.7.1.31), encoded by ROD_30281 or ROD_39721 or ROD_47551 or MetaCyc_GJIG_4016_MONOMER or MetaCyc_GJIG_3062_MONOMER or MetaCyc_GJIG_4810_MONOMER. KEGG R01514.
- H(+) + ADP + glycerone phosphate ⇌ ATP + glycerone in the intracellular. ATP:glycerone phosphotransferase (EC 2.7.1.29), encoded by ROD_03771 or MetaCyc_GJIG_393_MONOMER. KEGG R01011.
- H(+) + NADH(2-) + glycerone ⇌ NAD(+) + alditol in the intracellular. glycerol:NAD+ 2-oxidoreductase (EC 1.1.1.1, 1.1.1.14, 1.1.1.287, 1.1.1.6, 1.1.99.22), encoded by ROD_37991 or MetaCyc_GJIG_3833_MONOMER. KEGG R01034.
- H(+) + sn-glycerol 3-phosphate(2-) + ADP ⇌ ATP + alditol in the intracellular. ATP:glycerol 3-phosphotransferase (EC 2.7.1.30), encoded by ROD_38221 or MetaCyc_GJIG_3856_MONOMER. KEGG R00847.
- H(+) + glycerone + NADPH ⇌ NADP(+) + alditol in the intracellular. glycerol:NADP+ 2-oxidoreductase (glycerone-forming) (EC 1.1.1.-, 1.1.1.156), encoded by ROD_37991. KEGG R01039.
- H2O + sn-glycerol 3-phosphate(2-) ⇌ alditol + phosphate in the intracellular. sn-glycerol-3-phosphate phosphohydrolase (EC 3.1.3.21), encoded by ROD_38221. KEGG R00841.
- alditol ⇌ 3-hydroxypropanal + H2O in the intracellular. glycerol hydro-lyase (3-hydroxypropanal-forming) (EC 4.2.1.30), encoded by MetaCyc_GJIG_2149_MONOMER or MetaCyc_GJIG_2150_MONOMER or MetaCyc_GJIG_2151_MONOMER. KEGG R01047.
- H(+) + NADH(2-) + 3-hydroxypropanal ⇌ propane-1,3-diol + NAD(+) in the intracellular. propane-1,3-diol:NAD+ 1-oxidoreductase (EC 1.1.1.202), encoded by MetaCyc_GJIG_4272_MONOMER. KEGG R03119.
- a 1,2-diacylglycerol-3-phosphate + CoA ⇌ 1-acyl-sn-glycerol 3-phosphate + acyl-CoA in the intracellular. acyl-CoA:1-acyl-sn-glycerol-3-phosphate 2-O-acyltransferase (EC 2.3.1.51), encoded by ROD_35641 or MetaCyc_GJIG_3587_MONOMER. KEGG R02241.
- CoA + 1-acyl-sn-glycerol 3-phosphate ⇌ acyl-CoA + sn-glycerol 3-phosphate(2-) in the intracellular. acyl-CoA:sn-glycerol-3-phosphate 1-O-acyltransferase (EC 2.3.1.15), encoded by ROD_11521 or ROD_36041 or ROD_37051 or MetaCyc_GJIG_3724_MONOMER. KEGG R00851.
- Diglucosyl-diacylglycerol + sn-glycerol 3-phosphate(2-) ⇌ Glycerophosphoglycoglycerolipid + 1,2-diacyl-sn-glycerol in the intracellular. Phosphatidylglycerol:membrane-derived-oligosaccharide-D-glucose glycerophosphotransferase (EC 2.7.8.20), encoded by ROD_48581. KEGG R05081.
- H(+) + a 1,2-diacylglycerol-3-phosphate + ADP ⇌ ATP + 1,2-diacyl-sn-glycerol in the intracellular. ATP:1,2-diacylglycerol 3-phosphotransferase (EC 2.7.1.107), encoded by ROD_37041 or MetaCyc_GJIG_3723_MONOMER. KEGG R02240.
- 1,2-diacyl-sn-glycerol + phosphate ⇌ a 1,2-diacylglycerol-3-phosphate + H2O in the intracellular. 1,2-diacyl-sn-glycerol 3-phosphate phosphohydrolase (EC 3.1.3.4, 3.1.3.81), encoded by ROD_37041. KEGG R02239.

Genes: ROD_30281, ROD_39721, ROD_47551, MetaCyc_GJIG_4016_MONOMER, MetaCyc_GJIG_3062_MONOMER, MetaCyc_GJIG_4810_MONOMER, ROD_35641, MetaCyc_GJIG_3587_MONOMER, ROD_11521, ROD_36041, ROD_37051, MetaCyc_GJIG_3724_MONOMER, ROD_03771, MetaCyc_GJIG_393_MONOMER, ROD_38221, MetaCyc_GJIG_3856_MONOMER, ROD_37991, MetaCyc_GJIG_3833_MONOMER, ROD_48581, ROD_37041, MetaCyc_GJIG_3723_MONOMER, MetaCyc_GJIG_4272_MONOMER, MetaCyc_GJIG_2149_MONOMER, MetaCyc_GJIG_2150_MONOMER, MetaCyc_GJIG_2151_MONOMER